One subsystem of SRR9220657.asm1 (Gibbons-Lab/2021_microbiome_course_data), a genome-scale metabolic model of an organism or community that the file does not name: 14 reactions and 2 genes.
The model file names no subsystems; reactions are grouped by the subsystem or pathway that their identifiers have in BiGG, VMH, KEGG or MetaCyc, so a group may be only a fragment of its pathway.

1. 1 Pyrroline 2 carboxylate cyclation
   5-Amino-2-oxopentanoate <=> 1-Pyrroline-2-carboxylate + H2O + H+  (cytosol)
   Genes: none (spontaneous)

2. Aminopeptidase  Ala His
   L alaninylhistidine + H2O => L-Alanine + L-Histidine  (cytosol)
   Genes: k141_189_134 or k141_27_52

3. Aminopeptidase  Ala Leu
   L alaninylleucine + H2O => L-Alanine + L-Leucine  (cytosol)
   Genes: k141_189_134 or k141_27_52

4. Hydrolysis of Leucylleucine in the small intestine for cellular uptake, EC 3.4.13
   H2O + Leucylleucine <=> 2 L-Leucine  (cytosol)
   Genes: k141_189_134 or k141_27_52

5. Aminopeptidase  Ala Thr
   L alaninylthreonine + H2O => L-Alanine + L-Threonine  (cytosol)
   Genes: k141_189_134 or k141_27_52

6. Aminopeptidase  Ala Trp
   L alaninyltryptophan + H2O => L-Alanine + L-Tryptophan  (cytosol)
   Genes: k141_189_134 or k141_27_52

7. Aminopeptidase  Gly Gln
   L glycinylglutamine + H2O => L-Glutamine + Glycine  (cytosol)
   Genes: k141_189_134 or k141_27_52

8. Aminopeptidase  Gly Glu
   L glycinylglutamate + H2O => L-Glutamate + Glycine  (cytosol)
   Genes: k141_189_134 or k141_27_52

9. Aminopeptidase  Gly Met
   L Glycinylmethionine + H2O => Glycine + L-Methionine  (cytosol)
   Genes: k141_189_134 or k141_27_52

10. Aminopeptidase  Gly Ser
   L glycinylserine + H2O => Glycine + L-Serine  (cytosol)
   Genes: k141_189_134 or k141_27_52

11. Aminopeptidase  His Gly
   H2O + L histidinylglycine => Glycine + L-Histidine  (cytosol)
   Genes: k141_189_134 or k141_27_52

12. Aminopeptidase  His His
   H2O + L histidinylhistidine => 2 L-Histidine  (cytosol)
   Genes: k141_189_134 or k141_27_52

13. Hydrolysis of glycylycine for uptake
   Glycylglycine + H2O => 2 Glycine  (cytosol)
   Genes: k141_189_134 or k141_27_52

14. Hydrolysis of glycylphenylalanine, EC 3.4.11.2
   Glycylphenylalanine + H2O => Glycine + L-Phenylalanine  (cytosol)
   Genes: k141_189_134 or k141_27_52

Subsystem: Alternate Carbon and Nitrogen source, Dipeptide Metabolism